A KEGG organism pathway
Organism: Nitrosotalea devaniterrae (Prokaryotes > Archaea > Nitrososphaerota > Nitrosotalea) (part 2 of 4)
Projected from a reference pathway through KEGG orthologs, so not all of it need apply to this organism.

Reaction sequence 20 (genes listed for only part of it)
Step 9: From the product of step 7: D-Erythrose 4-phosphate + D-Fructose 6-phosphate <=> Sedoheptulose 7-phosphate + D-Glyceraldehyde 3-phosphate. Sedoheptulose 7-phosphate + D-Glyceraldehyde 3-phosphate <=> D-Erythrose 4-phosphate + D-Fructose 6-phosphate (R08575, EC 2.2.1.2). Catalysed by transaldolase: tal (NDEV_1804).
Step 10: From the product of step 8: Sedoheptulose 1,7-bisphosphate <=> Sedoheptulose 7-phosphate. Reaction R01845. No gene is listed for this step.
Step 11: Sedoheptulose 7-phosphate + D-Glyceraldehyde 3-phosphate <=> D-Ribose 5-phosphate + D-Xylulose 5-phosphate (R01641, EC 2.2.1.1). Catalysed by transketolase: tkt, rpe.
Step 12: D-Ribose 5-phosphate <=> D-Ribulose 5-phosphate (R01056, EC 5.3.1.6). Catalysed by ribose 5-phosphate isomerase A: rpiA (NDEV_1897).
Step 13: From the product of step 11: D-Xylulose 5-phosphate <=> D-Ribulose 5-phosphate. Reaction R01529. No gene is listed for this step.
Step 14: D-Ribulose 5-phosphate <=> D-Ribulose 1,5-bisphosphate. Reaction R01523. No gene is listed for this step.

Reaction sequence 21 (genes listed for only part of it)
Step 1: Acetyl-CoA + Oxaloacetate <=> Citrate. Reaction R00351 (gltA), as in step 1 of reaction sequence 8.
Step 2: Citrate <=> Isocitrate. Reaction R01325 (aco), as in step 2 of reaction sequence 8. Then: Reaction R01900 (aco), as in step 2 of reaction sequence 8. Alternatively: Reaction R01324 (aco), as in step 2 of reaction sequence 8.
Step 3: Isocitrate <=> 2-Oxoglutarate. Reaction R00709 (icd), as in step 3 of reaction sequence 8.
Step 4: 2-Oxoglutarate + Enzyme N6-(lipoyl)lysine => [Dihydrolipoyllysine-residue succinyltransferase] S-succinyldihydrolipoyllysine. Reaction R00621 then R03316 or R01700. No gene is listed for this step.
Step 5: [Dihydrolipoyllysine-residue succinyltransferase] S-succinyldihydrolipoyllysine => Succinyl-CoA + Enzyme N6-(dihydrolipoyl)lysine. Reaction R02570. No gene is listed for this step.
Step 6: Enzyme N6-(dihydrolipoyl)lysine <=> Enzyme N6-(lipoyl)lysine. Reaction R07618. No gene is listed for this step.
* Alternative to steps 4-5: 2-Oxoglutarate <=> Succinyl-CoA. 2 Reduced ferredoxin + Succinyl-CoA + CO2 + 2 H+ <=> 2 Oxidized ferredoxin + 2-Oxoglutarate + CoA (R01197, EC 1.2.7.11, 1.2.7.3). Catalysed by 2-oxoglutarate/2-oxoacid ferredoxin oxidoreductase subunit alpha: korA (NDEV_0366); 2-oxoglutarate/2-oxoacid ferredoxin oxidoreductase subunit beta: korB (NDEV_0367).
Step 7: Succinyl-CoA <=> Succinate. ATP + Succinate + CoA <=> ADP + Orthophosphate + Succinyl-CoA (R00405, EC 6.2.1.5). Catalysed by succinyl-CoA synthetase alpha subunit: sucD (NDEV_0829); succinyl-CoA synthetase beta subunit: sucC (NDEV_0830).
Step 8: Succinate <=> Fumarate. Quinone + Succinate <=> Hydroquinone + Fumarate (R02164, EC 1.3.5.1). Catalysed by succinate dehydrogenase flavoprotein subunit: sdhA (NDEV_1847); succinate dehydrogenase iron-sulfur subunit: sdhB (NDEV_1844); succinate dehydrogenase cytochrome b subunit: sdhC (NDEV_1846); succinate dehydrogenase membrane anchor subunit: sdhD (NDEV_1845).
Step 9: Fumarate <=> (S)-Malate. Reaction R01082. No gene is listed for this step.
Step 10: (S)-Malate <=> Oxaloacetate. (S)-Malate + NAD+ <=> Oxaloacetate + NADH + H+ (R00342, EC 1.1.1.37). Catalysed by malate dehydrogenase: mdh (NDEV_0298).

Reaction sequence 22 (genes listed for only part of it)
Step 1: 5-Phospho-alpha-D-ribose 1-diphosphate <=> 1-(5-Phospho-D-ribosyl)-ATP. 1-(5-Phospho-D-ribosyl)-ATP + Diphosphate <=> ATP + 5-Phospho-alpha-D-ribose 1-diphosphate (R01071, EC 2.4.2.17). Catalysed by ATP phosphoribosyltransferase: hisG (NDEV_1922).
Step 2: 1-(5-Phospho-D-ribosyl)-ATP <=> Phosphoribosyl-AMP. Reaction R04035. No gene is listed for this step.
Step 3: Phosphoribosyl-AMP <=> 5-(5-Phospho-D-ribosylaminoformimino)-1-(5-phosphoribosyl)-imidazole-4-carboxamide. Phosphoribosyl-AMP + H2O <=> 5-(5-Phospho-D-ribosylaminoformimino)-1-(5-phosphoribosyl)-imidazole-4-carboxamide (R04037, EC 3.5.4.19). Catalysed by phosphoribosyl-AMP cyclohydrolase: hisI (NDEV_1914).
Step 4: 5-(5-Phospho-D-ribosylaminoformimino)-1-(5-phosphoribosyl)-imidazole-4-carboxamide <=> N-(5'-Phospho-D-1'-ribulosylformimino)-5-amino-1-(5''-phospho-D-ribosyl)-4-imidazolecarboxamide (R04640, EC 5.3.1.16). Catalysed by phosphoribosylformimino-5-aminoimidazole carboxamide ribotide isomerase: hisA (NDEV_1916).
Step 5: N-(5'-Phospho-D-1'-ribulosylformimino)-5-amino-1-(5''-phospho-D-ribosyl)-4-imidazolecarboxamide <=> D-erythro-1-(Imidazol-4-yl)glycerol 3-phosphate. N-(5'-Phospho-D-1'-ribulosylformimino)-5-amino-1-(5''-phospho-D-ribosyl)-4-imidazolecarboxamide + L-Glutamine <=> D-erythro-1-(Imidazol-4-yl)glycerol 3-phosphate + 1-(5'-Phosphoribosyl)-5-amino-4-imidazolecarboxamide + L-Glutamate (R04558, EC 4.3.2.10). Catalysed by imidazole glycerol-phosphate synthase subunit HisF: hisF (NDEV_1915); imidazole glycerol-phosphate synthase subunit HisH: hisH (NDEV_1917).
Step 6: D-erythro-1-(Imidazol-4-yl)glycerol 3-phosphate <=> 3-(Imidazol-4-yl)-2-oxopropyl phosphate. D-erythro-1-(Imidazol-4-yl)glycerol 3-phosphate <=> 3-(Imidazol-4-yl)-2-oxopropyl phosphate + H2O (R03457, EC 4.2.1.19). Catalysed by imidazoleglycerol-phosphate dehydratase: hisB (NDEV_1918).
Step 7: 3-(Imidazol-4-yl)-2-oxopropyl phosphate <=> L-Histidinol phosphate. L-Histidinol phosphate + 2-Oxoglutarate <=> 3-(Imidazol-4-yl)-2-oxopropyl phosphate + L-Glutamate (R03243, EC 2.6.1.9). Catalysed by histidinol-phosphate aminotransferase: hisC (NDEV_1920).
Step 8: L-Histidinol phosphate <=> L-Histidinol. Reaction R03013. No gene is listed for this step.
Step 9: L-Histidinol <=> L-Histidinal. L-Histidinol + NAD+ <=> L-Histidinal + NADH + H+ (R03012, EC 1.1.1.23). Catalysed by histidinol dehydrogenase: hisD (NDEV_1921).
Step 10: L-Histidinal <=> L-Histidine. L-Histidinal + H2O + NAD+ <=> L-Histidine + NADH + H+ (R01163, EC 1.1.1.23). Catalysed by histidinol dehydrogenase: hisD.

Reaction sequence 23
Step 1: ADP <=> dADP. dADP + Thioredoxin disulfide + H2O <=> Thioredoxin + ADP (R02017, EC 1.17.4.1). Catalysed by ribonucleoside-diphosphate reductase alpha chain: NDEV_1980.
Step 2: dADP <=> dATP. ATP + dADP <=> ADP + dATP (R01137, EC 2.7.4.6). Catalysed by nucleoside-diphosphate kinase: ndk.
Step 3: New starting compound: GDP <=> dGDP. dGDP + Thioredoxin disulfide + H2O <=> GDP + Thioredoxin (R02019, EC 1.17.4.1). Catalysed by ribonucleoside-diphosphate reductase alpha chain: NDEV_1980.
Step 4: dGDP <=> dGTP. ATP + dGDP <=> ADP + dGTP (R01857, EC 2.7.4.6). Catalysed by nucleoside-diphosphate kinase: ndk.
Step 5: New starting compound: CDP <=> dCDP. dCDP + Thioredoxin disulfide + H2O <=> Thioredoxin + CDP (R02024, EC 1.17.4.1). Catalysed by ribonucleoside-diphosphate reductase alpha chain: NDEV_1980.
Step 6: dCDP <=> dCTP. ATP + dCDP <=> ADP + dCTP (R02326, EC 2.7.4.6). Catalysed by nucleoside-diphosphate kinase: ndk.
Step 7: New starting compound: UDP <=> dUDP. dUDP + Thioredoxin disulfide + H2O <=> Thioredoxin + UDP (R02018, EC 1.17.4.1). Catalysed by ribonucleoside-diphosphate reductase alpha chain: NDEV_1980.
Step 8: dUDP <=> dUTP. ATP + dUDP <=> ADP + dUTP (R02331, EC 2.7.4.6). Catalysed by nucleoside-diphosphate kinase: ndk.

Reaction sequence 24 (genes listed for only part of it)
Step 1: L-Glutamyl-tRNA(Glu) <=> (S)-4-Amino-5-oxopentanoate. L-Glutamyl-tRNA(Glu) + NADPH + H+ <=> (S)-4-Amino-5-oxopentanoate + tRNA(Glu) + NADP+ (R04109, EC 1.2.1.70). Catalysed by glutamyl-tRNA reductase: hemA (NDEV_0471).
Step 2: (S)-4-Amino-5-oxopentanoate <=> 5-Aminolevulinate. 5-Aminolevulinate <=> (S)-4-Amino-5-oxopentanoate (R02272, EC 5.4.3.8). Catalysed by glutamate-1-semialdehyde 2,1-aminomutase: hemL (NDEV_0148), hemL (NDEV_0443), hemL (NDEV_1555).
Step 3: 5-Aminolevulinate <=> Porphobilinogen. 2 5-Aminolevulinate <=> Porphobilinogen + 2 H2O (R00036, EC 4.2.1.24). Catalysed by porphobilinogen synthase: hemB (NDEV_0472).
Step 4: Porphobilinogen <=> Hydroxymethylbilane. 4 Porphobilinogen + H2O <=> Hydroxymethylbilane + 4 Ammonia (R00084, EC 2.5.1.61). Catalysed by hydroxymethylbilane synthase: hemC (NDEV_0444).
Step 5: Hydroxymethylbilane <=> Uroporphyrinogen III. Hydroxymethylbilane <=> Uroporphyrinogen III + H2O (R03165, EC 4.2.1.75). Catalysed by uroporphyrinogen-III synthase: hemD (NDEV_0446).
Step 6: Uroporphyrinogen III <=> Precorrin 2. Reaction R03194 (NDEV_0445), as in step 1 of reaction sequence 18.
Step 7: Precorrin 2 <=> Sirohydrochlorin. Reaction R03947 (NDEV_0470), as in step 2 of reaction sequence 18.
Step 8: Sirohydrochlorin <=> Siroheme. Reaction R02864. No gene is listed for this step.

Reaction sequence 25 (genes listed for only part of it)
Step 1: 3-Methyl-2-oxobutanoic acid <=> 2-Dehydropantoate. 5,10-Methylenetetrahydrofolate + 3-Methyl-2-oxobutanoic acid + H2O <=> Tetrahydrofolate + 2-Dehydropantoate (R01226, EC 2.1.2.11). Catalysed by 3-methyl-2-oxobutanoate hydroxymethyltransferase: panB (NDEV_2029).
Step 2: 2-Dehydropantoate <=> (R)-Pantoate. Reaction R02472. No gene is listed for this step.
Step 3: (R)-Pantoate <=> (R)-4-Phosphopantoate. ATP + (R)-Pantoate <=> ADP + (R)-4-Phosphopantoate (R09378, EC 2.7.1.169). Catalysed by pantoate kinase: pok (NDEV_2027).
Step 4: (R)-4-Phosphopantoate <=> D-4'-Phosphopantothenate. ATP + (R)-4-Phosphopantoate + beta-Alanine <=> AMP + Diphosphate + D-4'-Phosphopantothenate (R09379, EC 6.3.2.36). Catalysed by 4-phosphopantoate---beta-alanine ligase: pps (NDEV_2028).
Step 5: D-4'-Phosphopantothenate <=> (R)-4'-Phosphopantothenoyl-L-cysteine. CTP + D-4'-Phosphopantothenate + L-Cysteine <=> CMP + Diphosphate + (R)-4'-Phosphopantothenoyl-L-cysteine (R04231, EC 6.3.2.5). Catalysed by phosphopantothenoylcysteine decarboxylase / phosphopantothenate---cysteine ligase: coaB (NDEV_2030).
Step 6: (R)-4'-Phosphopantothenoyl-L-cysteine <=> Pantetheine 4'-phosphate. (R)-4'-Phosphopantothenoyl-L-cysteine <=> Pantetheine 4'-phosphate + CO2 (R03269, EC 4.1.1.36). Catalysed by phosphopantothenoylcysteine decarboxylase / phosphopantothenate---cysteine ligase: coaB.
Step 7: Pantetheine 4'-phosphate <=> Dephospho-CoA. ATP + Pantetheine 4'-phosphate <=> Diphosphate + Dephospho-CoA (R03035, EC 2.7.7.3). Catalysed by pantetheine-phosphate adenylyltransferase: NDEV_1761.
Step 8: Dephospho-CoA <=> CoA. GTP + Dephospho-CoA <=> GDP + CoA (R12608, EC 2.7.1.237). Catalysed by GTP-dependent dephospho-CoA kinase: NDEV_1216.

Reaction sequence 26 (genes listed for only part of it)
Step 1: GTP <=> Formamidopyrimidine nucleoside triphosphate. GTP + H2O <=> Formamidopyrimidine nucleoside triphosphate (R00428, EC 3.5.4.16). Catalysed by GTP cyclohydrolase IA: folE (NDEV_0054).
Step 2: Formamidopyrimidine nucleoside triphosphate <=> 2,5-Diaminopyrimidine nucleoside triphosphate. Formamidopyrimidine nucleoside triphosphate + H2O <=> 2,5-Diaminopyrimidine nucleoside triphosphate + Formate (R05046, EC 3.5.4.16). Catalysed by GTP cyclohydrolase IA: folE.
Step 3: 2,5-Diaminopyrimidine nucleoside triphosphate <=> 2,5-Diamino-6-(5'-triphosphoryl-3',4'-trihydroxy-2'-oxopentyl)-amino-4-oxopyrimidine (R05048, EC 3.5.4.16). Catalysed by GTP cyclohydrolase IA: folE.
Step 4: 2,5-Diamino-6-(5'-triphosphoryl-3',4'-trihydroxy-2'-oxopentyl)-amino-4-oxopyrimidine <=> 7,8-Dihydroneopterin 3'-triphosphate. 7,8-Dihydroneopterin 3'-triphosphate + H2O <=> 2,5-Diamino-6-(5'-triphosphoryl-3',4'-trihydroxy-2'-oxopentyl)-amino-4-oxopyrimidine (R04639, EC 3.5.4.16). Catalysed by GTP cyclohydrolase IA: folE.
Step 5: 7,8-Dihydroneopterin 3'-triphosphate <=> 6-Carboxy-5,6,7,8-tetrahydropterin. 7,8-Dihydroneopterin 3'-triphosphate + H2O <=> 6-Carboxy-5,6,7,8-tetrahydropterin + Acetaldehyde + Triphosphate (R09959, EC 4.1.2.50). Catalysed by 6-pyruvoyltetrahydropterin/6-carboxytetrahydropterin synthase: NDEV_1742.
Step 6: 6-Carboxy-5,6,7,8-tetrahydropterin <=> 7-Carboxy-7-carbaguanine. 6-Carboxy-5,6,7,8-tetrahydropterin <=> 7-Carboxy-7-carbaguanine + Ammonia (R10002, EC 4.3.99.3). Catalysed by 7-carboxy-7-deazaguanine synthase: queE (NDEV_0053).
Step 7: 7-Carboxy-7-carbaguanine <=> 7-Cyano-7-carbaguanine. 2 ATP + Ammonia + 7-Carboxy-7-carbaguanine <=> 2 AMP + 2 Diphosphate + 7-Cyano-7-carbaguanine (R09978, EC 6.3.4.20). Catalysed by 7-cyano-7-deazaguanine synthase: NDEV_0056.
Step 8: 7-Cyano-7-carbaguanine <=> 7-Aminomethyl-7-carbaguanine. Reaction R07605. No gene is listed for this step.

Reaction sequence 27 (genes listed for only part of it)
Step 1: beta-D-Glucose 6-phosphate <=> D-Glucono-1,5-lactone 6-phosphate. Reaction R02736 or R10907. No gene is listed for this step.
Step 2: D-Glucono-1,5-lactone 6-phosphate <=> 6-Phospho-D-gluconate. Reaction R02035. No gene is listed for this step.
Step 3: 6-Phospho-D-gluconate <=> D-Ribulose 5-phosphate. Reaction R01528 or R10221. No gene is listed for this step.
Step 4: D-Ribulose 5-phosphate <=> D-Xylulose 5-phosphate. Reaction R01529. No gene is listed for this step.
Step 5: From the product of step 3: D-Ribulose 5-phosphate <=> D-Ribose 5-phosphate. Reaction R01056 (rpiA), as in step 12 of reaction sequence 20.
Step 6: D-Ribose 5-phosphate + D-Xylulose 5-phosphate <=> Sedoheptulose 7-phosphate + D-Glyceraldehyde 3-phosphate. Reaction R01641 (tkt, rpe), as in step 11 of reaction sequence 20.
Step 7: Sedoheptulose 7-phosphate + D-Glyceraldehyde 3-phosphate <=> D-Erythrose 4-phosphate + D-Fructose 6-phosphate. Reaction R08575 (tal), as in step 9 of reaction sequence 20.
Step 8: D-Erythrose 4-phosphate + D-Xylulose 5-phosphate <=> D-Fructose 6-phosphate + D-Glyceraldehyde 3-phosphate. Reaction R01067 (tkt, rpe), as in step 7 of reaction sequence 20.
Step 9: D-Fructose 6-phosphate <=> alpha-D-Glucose 6-phosphate. alpha-D-Glucose 6-phosphate <=> D-Fructose 6-phosphate (R13199, EC 5.3.1.9). Catalysed by glucose/mannose-6-phosphate isomerase: NDEV_0131.
Step 10: alpha-D-Glucose 6-phosphate <=> beta-D-Glucose 6-phosphate (R02739, EC 5.3.1.9). Catalysed by glucose/mannose-6-phosphate isomerase: NDEV_0131.

Reaction sequence 28
Step 1: L-Aspartate <=> Iminoaspartate. L-Aspartate + NAD+ <=> Iminoaspartate + NADH + H+ (R07410, EC 1.4.1.21). Catalysed by aspartate dehydrogenase: nadX (NDEV_1222). Alternatively: L-Aspartate + NADP+ <=> Iminoaspartate + NADPH + H+ (R07407, EC 1.4.1.21). Catalysed by aspartate dehydrogenase: nadX.
Step 2: Iminoaspartate <=> Quinolinate. Quinolinate + 2 H2O + Orthophosphate <=> Iminoaspartate + Glycerone phosphate (R04292, EC 2.5.1.72). Catalysed by quinolinate synthase: nadA (NDEV_1221).
Step 3: Quinolinate <=> Nicotinate D-ribonucleotide. Nicotinate D-ribonucleotide + Diphosphate + CO2 <=> Quinolinate + 5-Phospho-alpha-D-ribose 1-diphosphate (R03348, EC 2.4.2.19). Catalysed by nicotinate-nucleotide pyrophosphorylase (carboxylating): nadC (NDEV_1220).
Step 4: Nicotinate D-ribonucleotide <=> Deamino-NAD+. ATP + Nicotinate D-ribonucleotide <=> Diphosphate + Deamino-NAD+ (R03005, EC 2.7.7.1). Catalysed by nicotinamide-nucleotide adenylyltransferase: NDEV_2062.
Step 5: Deamino-NAD+ <=> NAD+. ATP + Deamino-NAD+ + Ammonia <=> AMP + Diphosphate + NAD+ (R00189, EC 6.3.1.5). Catalysed by NAD+ synthase: nadE (NDEV_0813).

Reaction sequence 29 (genes listed for only part of it)
Step 1: Cob(II)yrinate a,c diamide <=> Adenosyl cobyrinate a,c diamide. 2 ATP + 2 Cob(II)yrinate a,c diamide + [Reduced NADPH---hemoprotein reductase] <=> 2 Triphosphate + 2 Adenosyl cobyrinate a,c diamide + [Oxidized NADPH---hemoprotein reductase] (R12184, EC 2.5.1.17). Catalysed by cob(I)alamin adenosyltransferase: yvqK (NDEV_1099); cob(I)alamin adenosyltransferase: cobO (NDEV_0106).
Step 2: Adenosyl cobyrinate a,c diamide <=> Adenosyl cobyrinate hexaamide. Adenosyl cobyrinate a,c diamide + 4 L-Glutamine + 4 ATP + 4 H2O <=> Adenosyl cobyrinate hexaamide + 4 L-Glutamate + 4 Orthophosphate + 4 ADP (R05225, EC 6.3.5.10). Catalysed by adenosylcobyric acid synthase: cobQ (NDEV_1951).
Step 3: Adenosyl cobyrinate hexaamide <=> Adenosyl cobinamide. ATP + Adenosyl cobyrinate hexaamide + (R)-1-Aminopropan-2-ol <=> ADP + Orthophosphate + Adenosyl cobinamide (R07302, EC 6.3.1.10). Catalysed by adenosylcobinamide-phosphate synthase: cobD (NDEV_1950).
Step 4: Adenosyl cobinamide <=> Adenosyl cobinamide phosphate. Reaction R05221 or R06558. No gene is listed for this step.
* Alternative to steps 3-4: Adenosyl cobyrinate hexaamide <=> Adenosyl cobinamide phosphate. Adenosyl cobyrinate hexaamide + D-1-Aminopropan-2-ol O-phosphate + ATP <=> Adenosyl cobinamide phosphate + ADP + Orthophosphate (R06529, EC 6.3.1.10). Catalysed by adenosylcobinamide-phosphate synthase: cobD.
Step 5: Adenosyl cobinamide phosphate <=> Adenosine-GDP-cobinamide. Adenosyl cobinamide phosphate + GTP <=> Adenosine-GDP-cobinamide + Diphosphate (R05222, EC 2.7.7.62). Catalysed by adenosylcobinamide-phosphate guanylyltransferase: NDEV_1948.
Step 6: New starting compound: Dimethylbenzimidazole <=> N1-(5-Phospho-alpha-D-ribosyl)-5,6-dimethylbenzimidazole. Reaction R04148. No gene is listed for this step.
Step 7: N1-(5-Phospho-alpha-D-ribosyl)-5,6-dimethylbenzimidazole <=> alpha-Ribazole. Reaction R04594. No gene is listed for this step.
Step 8: Adenosine-GDP-cobinamide + alpha-Ribazole <=> Cobamide coenzyme. Cobamide coenzyme + GMP <=> Adenosine-GDP-cobinamide + alpha-Ribazole (R05223, EC 2.7.8.26). Catalysed by adenosylcobinamide-GDP ribazoletransferase: cobS (NDEV_1949).

Reaction sequence 30 (genes listed for only part of it)
Step 1: Uroporphyrinogen III <=> Precorrin 2. Reaction R03194 (NDEV_0445), as in step 1 of reaction sequence 18.
Step 2: Precorrin 2 <=> Precorrin 3A. S-Adenosyl-L-methionine + Precorrin 2 <=> S-Adenosyl-L-homocysteine + Precorrin 3A + H+ (R03948, EC 2.1.1.130). Catalysed by precorrin-2/cobalt-factor-2 C20-methyltransferase: NDEV_0078.
Step 3: Precorrin 3A <=> Precorrin 3B. Reaction R05217. No gene is listed for this step.
Step 4: Precorrin 3B <=> Precorrin 4. S-Adenosyl-L-methionine + Precorrin 3B <=> S-Adenosyl-L-homocysteine + Precorrin 4 (R05180, EC 2.1.1.131). Catalysed by precorrin-3B C17-methyltransferase / cobalt-factor III methyltransferase: NDEV_2082, NDEV_2103.
Step 5: Precorrin 4 <=> Precorrin 5. S-Adenosyl-L-methionine + Precorrin 4 <=> S-Adenosyl-L-homocysteine + Precorrin 5 (R05181, EC 2.1.1.133). Catalysed by precorrin-4/cobalt-precorrin-4 C11-methyltransferase: cbiF.
Step 6: Precorrin 5 <=> Precorrin 6X. Reaction R05219. No gene is listed for this step.
Step 7: Precorrin 6X <=> Precorrin 6Y. Reaction R05150. No gene is listed for this step.
Step 8: Precorrin 6Y <=> Precorrin 8X. Reaction R05149. No gene is listed for this step.
Step 9: Precorrin 8X <=> Hydrogenobyrinate (R05177, EC 5.4.99.61). Catalysed by precorrin-8X/cobalt-precorrin-8 methylmutase: cbiC.
Step 10: Hydrogenobyrinate <=> Hydrogenobyrinate a,c diamide. Hydrogenobyrinate + 2 L-Glutamine + 2 ATP + 2 H2O <=> Hydrogenobyrinate a,c diamide + 2 Orthophosphate + 2 L-Glutamate + 2 ADP (R05224, EC 6.3.5.9). Catalysed by cobyrinic acid a,c-diamide synthase: cobB.
Step 11: Hydrogenobyrinate a,c diamide <=> Cob(II)yrinate a,c diamide. Reaction R05227. No gene is listed for this step.

Reaction sequence 31 (genes listed for only part of it)
Step 1: Chorismate <=> Anthranilate. Chorismate + Ammonia <=> Anthranilate + Pyruvate + H2O (R00985, EC 4.1.3.27). Catalysed by anthranilate synthase component I: trpE (NDEV_1128); anthranilate synthase component II: trpE(G (NDEV_1129). Alternatively: Chorismate + L-Glutamine <=> Anthranilate + Pyruvate + L-Glutamate (R00986, EC 4.1.3.27). Catalysed by anthranilate synthase component I: trpE; anthranilate synthase component II: trpE(G.
Step 2: Anthranilate <=> N-(5-Phospho-D-ribosyl)anthranilate. N-(5-Phospho-D-ribosyl)anthranilate + Diphosphate <=> Anthranilate + 5-Phospho-alpha-D-ribose 1-diphosphate (R01073, EC 2.4.2.18). Catalysed by anthranilate phosphoribosyltransferase: trpD (NDEV_1130).
Step 3: N-(5-Phospho-D-ribosyl)anthranilate <=> 1-(2-Carboxyphenylamino)-1-deoxy-D-ribulose 5-phosphate. Reaction R03509. No gene is listed for this step.
Step 4: 1-(2-Carboxyphenylamino)-1-deoxy-D-ribulose 5-phosphate <=> Indoleglycerol phosphate. 1-(2-Carboxyphenylamino)-1-deoxy-D-ribulose 5-phosphate <=> Indoleglycerol phosphate + CO2 + H2O (R03508, EC 4.1.1.48). Catalysed by indole-3-glycerol phosphate synthase: trpC (NDEV_1131).
Step 5: Indoleglycerol phosphate <=> L-Tryptophan. L-Serine + Indoleglycerol phosphate <=> L-Tryptophan + D-Glyceraldehyde 3-phosphate + H2O (R02722, EC 4.2.1.20). Catalysed by tryptophan synthase alpha chain: trpA (NDEV_1133); tryptophan synthase beta chain: trpB (NDEV_1132).

Reaction sequence 32 (genes listed for only part of it)
Step 1: L-Glutamine <=> Carbamoyl phosphate. 2 ATP + L-Glutamine + HCO3- + H2O <=> 2 ADP + Orthophosphate + L-Glutamate + Carbamoyl phosphate (R00575, EC 6.3.5.5). Catalysed by carbamoyl-phosphate synthase large subunit: carB (NDEV_0840), NDEV_1491; carbamoyl-phosphate synthase small subunit: carA (NDEV_0838).
Step 2: Carbamoyl phosphate <=> N-Carbamoyl-L-aspartate. Carbamoyl phosphate + L-Aspartate <=> Orthophosphate + N-Carbamoyl-L-aspartate (R01397, EC 2.1.3.2). Catalysed by aspartate carbamoyltransferase catalytic subunit: pyrB (NDEV_1997); aspartate carbamoyltransferase regulatory subunit: pyrI (NDEV_1998).
Step 3: N-Carbamoyl-L-aspartate <=> (S)-Dihydroorotate. Reaction R01993. No gene is listed for this step.
Step 4: (S)-Dihydroorotate <=> Orotate. (S)-Dihydroorotate + NAD+ <=> Orotate + H+ + NADH (R01869, EC 1.3.1.14). Catalysed by dihydroorotate dehydrogenase electron transfer subunit: pyrK (NDEV_1675); dihydroorotate dehydrogenase (NAD+) catalytic subunit: pyrD (NDEV_1676).
Step 5: Orotate + 5-Phospho-alpha-D-ribose 1-diphosphate <=> Orotidine 5'-phosphate. Orotidine 5'-phosphate + Diphosphate <=> Orotate + 5-Phospho-alpha-D-ribose 1-diphosphate (R01870, EC 2.4.2.10). Catalysed by orotate phosphoribosyltransferase: pyrE (NDEV_1816).
Step 6: Orotidine 5'-phosphate <=> UMP. Orotidine 5'-phosphate <=> UMP + CO2 (R00965, EC 4.1.1.23). Catalysed by orotidine-5'-phosphate decarboxylase: NDEV_1712.

Reaction sequence 33 (genes listed for only part of it)
Step 1: GTP <=> 2,5-Diamino-6-(5-phospho-D-ribosylamino)pyrimidin-4(3H)-one. Reaction R00425. No gene is listed for this step.
Step 2: 2,5-Diamino-6-(5-phospho-D-ribosylamino)pyrimidin-4(3H)-one => 2,5-Diamino-6-(5-phospho-D-ribitylamino)pyrimidin-4(3H)-one. 2,5-Diamino-6-(5-phospho-D-ribosylamino)pyrimidin-4(3H)-one + NADH + H+ <=> 2,5-Diamino-6-(5-phospho-D-ribitylamino)pyrimidin-4(3H)-one + NAD+ (R09375, EC 1.1.1.302). Catalysed by 2,5-diamino-6-(ribosylamino)-4(3H)-pyrimidinone 5'-phosphate reductase: arfC (NDEV_1966). Alternatively: 2,5-Diamino-6-(5-phospho-D-ribosylamino)pyrimidin-4(3H)-one + NADPH + H+ <=> 2,5-Diamino-6-(5-phospho-D-ribitylamino)pyrimidin-4(3H)-one + NADP+ (R09376, EC 1.1.1.302). Catalysed by 2,5-diamino-6-(ribosylamino)-4(3H)-pyrimidinone 5'-phosphate reductase: arfC.
Step 3: 2,5-Diamino-6-(5-phospho-D-ribitylamino)pyrimidin-4(3H)-one <=> 5-Amino-6-(5'-phospho-D-ribitylamino)uracil. Reaction R09377. No gene is listed for this step.
Step 4: 5-Amino-6-(5'-phospho-D-ribitylamino)uracil <=> 5-Amino-6-(1-D-ribitylamino)uracil. Reaction R07280. No gene is listed for this step.
Step 5: New starting compound: D-Ribulose 5-phosphate <=> L-3,4-Dihydroxybutan-2-one 4-phosphate. D-Ribulose 5-phosphate <=> L-3,4-Dihydroxybutan-2-one 4-phosphate + Formate (R07281, EC 4.1.99.12). Catalysed by 3,4-dihydroxy 2-butanone 4-phosphate synthase: ribB (NDEV_1970).
Step 6: 5-Amino-6-(1-D-ribitylamino)uracil + L-3,4-Dihydroxybutan-2-one 4-phosphate <=> 6,7-Dimethyl-8-(D-ribityl)lumazine. 5-Amino-6-(1-D-ribitylamino)uracil + L-3,4-Dihydroxybutan-2-one 4-phosphate <=> 6,7-Dimethyl-8-(D-ribityl)lumazine + 2 H2O + Orthophosphate (R04457, EC 2.5.1.78). Catalysed by 6,7-dimethyl-8-ribityllumazine synthase: ribH (NDEV_1969).
Step 7: 6,7-Dimethyl-8-(D-ribityl)lumazine <=> Riboflavin. 2 6,7-Dimethyl-8-(D-ribityl)lumazine <=> Riboflavin + 5-Amino-6-(1-D-ribitylamino)uracil (R00066, EC 2.5.1.9). Catalysed by riboflavin synthase: ribE (NDEV_1971).
Step 8: Riboflavin <=> FMN. Reaction R00549. No gene is listed for this step.
Step 9: FMN <=> FAD. ATP + FMN <=> Diphosphate + FAD (R00161, EC 2.7.7.2). Catalysed by FAD synthetase: NDEV_1633.

Reaction sequence 34 (genes listed for only part of it)
Step 1: Phosphoenolpyruvate + D-Erythrose 4-phosphate <=> 2-Dehydro-3-deoxy-D-arabino-heptonate 7-phosphate. Reaction R01826. No gene is listed for this step.
Step 2: 2-Dehydro-3-deoxy-D-arabino-heptonate 7-phosphate <=> 3-Dehydroquinate. Reaction R03083. No gene is listed for this step.
Step 3: 3-Dehydroquinate <=> 3-Dehydroshikimate. 3-Dehydroquinate <=> 3-Dehydroshikimate + H2O (R03084, EC 4.2.1.10). Catalysed by 3-dehydroquinate dehydratase I: aroD (NDEV_0547).
Step 4: 3-Dehydroshikimate <=> Shikimate. Reaction R02413. No gene is listed for this step.
Step 5: Shikimate <=> Shikimate 3-phosphate. ATP + Shikimate <=> ADP + Shikimate 3-phosphate (R02412, EC 2.7.1.71). Catalysed by shikimate kinase: aroK (NDEV_0542).
Step 6: Shikimate 3-phosphate <=> 5-O-(1-Carboxyvinyl)-3-phosphoshikimate. Phosphoenolpyruvate + Shikimate 3-phosphate <=> Orthophosphate + 5-O-(1-Carboxyvinyl)-3-phosphoshikimate (R03460, EC 2.5.1.19). Catalysed by 3-phosphoshikimate 1-carboxyvinyltransferase: aroA (NDEV_0541).
Step 7: 5-O-(1-Carboxyvinyl)-3-phosphoshikimate <=> Chorismate. 5-O-(1-Carboxyvinyl)-3-phosphoshikimate <=> Chorismate + Orthophosphate (R01714, EC 4.2.3.5). Catalysed by chorismate synthase: aroC (NDEV_0540).

Reaction sequence 35 (genes listed for only part of it)
Step 1: IMP <=> Xanthosine 5'-phosphate. IMP + NAD+ + H2O <=> Xanthosine 5'-phosphate + NADH + H+ (R01130, EC 1.1.1.205). Catalysed by IMP dehydrogenase: guaB (NDEV_1937).
Step 2: Xanthosine 5'-phosphate <=> GMP. ATP + Xanthosine 5'-phosphate + Ammonia <=> AMP + Diphosphate + GMP (R01230, EC 6.3.5.2). Catalysed by GMP synthase (glutamine-hydrolysing): NDEV_0094, guaA (NDEV_1941). Alternatively: ATP + Xanthosine 5'-phosphate + L-Glutamine + H2O <=> AMP + Diphosphate + GMP + L-Glutamate (R01231, EC 6.3.5.2). Catalysed by GMP synthase (glutamine-hydrolysing): NDEV_0094, guaA.
Step 3: GMP <=> GDP. Reaction R00332. No gene is listed for this step.
Step 4: GDP <=> GTP. ATP + GDP <=> ADP + GTP (R00330, EC 2.7.4.6). Catalysed by nucleoside-diphosphate kinase: ndk.

Reaction sequence 36 (genes listed for only part of it)
Step 1: L-Glutamate <=> LysW-L-glutamate. Reaction R10929. No gene is listed for this step.
Step 2: LysW-L-glutamate <=> LysW-L-glutamyl 5-phosphate. LysW-L-glutamate + ATP <=> LysW-L-glutamyl 5-phosphate + ADP (R10930, EC 2.7.2.19). Catalysed by [amino group carrier protein]-L-2-aminoadipate/L-glutamate 6-kinase: argB.
Step 3: LysW-L-glutamyl 5-phosphate <=> LysW-L-glutamate 5-semialdehyde. LysW-L-glutamyl 5-phosphate + NADPH + H+ <=> LysW-L-glutamate 5-semialdehyde + NADP+ + Orthophosphate (R10931, EC 1.2.1.106). Catalysed by [amino group carrier protein]-6-phospho-L-2-aminoadipate/5-phospho-L-glutamate reductase: argC.
Step 4: LysW-L-glutamate 5-semialdehyde <=> LysW-L-ornithine. LysW-L-glutamate 5-semialdehyde + L-Glutamate <=> LysW-L-ornithine + 2-Oxoglutarate (R10932, EC 2.6.1.-). Catalysed by [amino-group carrier protein]-gamma-(L-lysyl/L-ornithyl)-L-glutamate aminotransferase: argD.
Step 5: LysW-L-ornithine <=> L-Ornithine. LysW-L-ornithine + H2O <=> L-Ornithine + alpha-Aminoadipate carrier protein LysW (R10933, EC 3.5.1.132). Catalysed by [amino group carrier protein]-lysine/ornithine hydrolase: NDEV_1631.

Reaction sequence 37 (genes listed for only part of it)
Step 1: L-Glutamate <=> 4-Aminobutanoate. Reaction R00261. No gene is listed for this step.
Step 2: 4-Aminobutanoate <=> Succinate semialdehyde. 4-Aminobutanoate + 2-Oxoglutarate <=> Succinate semialdehyde + L-Glutamate (R01648, EC 2.6.1.19). Catalysed by 4-aminobutyrate aminotransferase: argD2 (NDEV_0476).

Name of this pathway: Metabolic pathways - Nitrosotalea devaniterrae
KEGG pathway ndv01100
